One subsystem of UTI89 (PaulineGHG/aucomana), a genome-scale metabolic model of an organism or community that the file does not name: 4 reactions and 5 genes.

- α-L-fucopyranose ⇌ L-fuculose in the cytosol. L-fucose isomerase, encoded by UTI89_C3174.
- L-fuculose + ATP → ADP + H+ + L-fuculose 1-phosphate in the cytosol. L-fuculokinase, encoded by UTI89_C3175.
- L-fuculose 1-phosphate → glycerone phosphate + (S)-lactaldehyde in the cytosol. hypothetical aldolase class II protein YgbL, encoded by (UTI89_C3104) or (UTI89_C3171).
- α-L-fucopyranose ⇌ β-L-fucopyranose in the cytosol. RXN0-5298, encoded by UTI89_C3176.

Subsystem: fucose degradation